Nitrogen metabolism in Desulfovibrio desulfuricans subsp desulfuricans DSM 642
Subsystem of EMBL GEMs Desulfovibrio desulfuricans subsp desulfuricans DSM 642, a genome-scale metabolic model of Desulfovibrio desulfuricans subsp desulfuricans DSM 642. It holds 7 reactions and 4 genes.
The model file names no subsystems; reactions are grouped by the subsystem or pathway that their identifiers have in BiGG, VMH, KEGG or MetaCyc, so a group may be only a fragment of its pathway.

1. Allantoinase (ALLTN), EC 3.5.2.5
   Allantoin + H2O → Allantoate + H+  (cytosol)

2. Ferredoxin-nitrate reductase (NAR_syn), EC 1.7.7.2
   2 H+ + Nitrate + 2 Reduced ferredoxin → H2O + Nitrite + 2 Oxidized ferredoxin  (cytosol)
   Genes: J8J02_RS13155 [WP_022659785_1]

3. Nitric oxide reductase (rubredoxin) (NORRDX)
   2 H+ + 2 Nitric oxide + 2 Rubredoxin reduced → H2O + Nitrous oxide + 2 Rubredoxin oxidized  (cytosol)
   Genes: WP_022657702.1 and J8J02_RS06000 [WP_022659169_1]

4. Nitrous oxide reductase (nadh) (N2OR), EC 1.7.99.6
   H+ + Nitrous oxide + Nicotinamide adenine dinucleotide - reduced → H2O + Nicotinamide adenine dinucleotide + Nitrogen  (cytosol)

5. Nitrite Reductase (Ubiquinole-8, periplasm) (NTRIR3pp)
   3 Ubiquinol-8 [cytosol] + 2 H+ [periplasm] + Nitrite [periplasm] → 3 Ubiquinone-8 [cytosol] + 2 H2O [periplasm] + Ammonium [periplasm]

6. Nitrite Reductase (Menaquinole-8, periplasm) (NTRIR4pp)
   3 Menaquinol 8 [cytosol] + 2 H+ [periplasm] + Nitrite [periplasm] → 3 Menaquinone 8 [cytosol] + 2 H2O [periplasm] + Ammonium [periplasm]

7. Ureidoglycolate hydrolase (UGLYCH), EC 3.5.3.19
   2 H+ + H2O + (-)-Ureidoglycolate → CO2 + Glyoxylate + 2 Ammonium  (cytosol)
   Genes: WP_022659520.1

Genes: J8J02_RS13155, WP_022657702.1, J8J02_RS06000, WP_022659520.1